# Nucleotide metabolism - Vagococcus hydrophili
KEGG pathway vhy01232
Organism: Vagococcus hydrophili (Prokaryotes > Bacteria > Bacilli > Vagococcus)
Derived from the reference map by orthology, which does not show that the pathway is active here.
Class: Pathway map

## Deoxyribonucleotide biosynthesis, ADP/GDP/CDP/UDP => dATP/dGTP/dCTP/dUTP (module M00053, complete in this genome)
1. ADP => dADP. dADP + Thioredoxin disulfide + H2O <=> Thioredoxin + ADP (R02017, EC 1.17.4.1). Catalysed by ribonucleoside-diphosphate reductase alpha chain: nrdE (G7082_08245); ribonucleoside-diphosphate reductase beta chain: nrdF (G7082_08240).
2. dADP <=> dATP. ATP + dADP <=> ADP + dATP (R01137, EC 2.7.4.6). Catalysed by nucleoside-diphosphate kinase: ndk (G7082_09395).
3. New starting compound: GDP => dGDP. dGDP + Thioredoxin disulfide + H2O <=> GDP + Thioredoxin (R02019, EC 1.17.4.1). Catalysed by ribonucleoside-diphosphate reductase alpha chain: nrdE; ribonucleoside-diphosphate reductase beta chain: nrdF.
4. dGDP <=> dGTP. ATP + dGDP <=> ADP + dGTP (R01857, EC 2.7.4.6). Catalysed by nucleoside-diphosphate kinase: ndk.
5. New starting compound: CDP => dCDP. dCDP + Thioredoxin disulfide + H2O <=> Thioredoxin + CDP (R02024, EC 1.17.4.1). Catalysed by ribonucleoside-diphosphate reductase alpha chain: nrdE; ribonucleoside-diphosphate reductase beta chain: nrdF.
6. dCDP <=> dCTP. ATP + dCDP <=> ADP + dCTP (R02326, EC 2.7.4.6). Catalysed by nucleoside-diphosphate kinase: ndk.
7. New starting compound: UDP <=> dUDP. dUDP + Thioredoxin disulfide + H2O <=> Thioredoxin + UDP (R02018, EC 1.17.4.1). Catalysed by ribonucleoside-diphosphate reductase alpha chain: nrdE; ribonucleoside-diphosphate reductase beta chain: nrdF.
8. dUDP <=> dUTP. ATP + dUDP <=> ADP + dUTP (R02331, EC 2.7.4.6). Catalysed by nucleoside-diphosphate kinase: ndk.

## Pyrimidine deoxyribonucleotide biosynthesis, UDP => dTTP (module M00938, complete in this genome)
1. UDP <=> dUDP. Reaction R02018 (nrdE, nrdF), as in step 7 of module M00053.
2. dUDP <=> dUTP. Reaction R02331 (ndk), as in step 8 of module M00053.
3. dUTP => dUMP. dUTP + H2O <=> dUMP + Diphosphate (R02100, EC 3.6.1.23). Catalysed by dUTP diphosphatase: G7082_07670.
4. dUMP => dTMP. dUMP + 5,10-Methylenetetrahydrofolate <=> Dihydrofolate + dTMP (R02101, EC 2.1.1.45). Catalysed by thymidylate synthase: G7082_12715.
5. dTMP => dTDP. ATP + dTMP <=> ADP + dTDP (R02094, EC 2.7.4.9). Catalysed by dTMP kinase: G7082_00585.
6. dTDP <=> dTTP. ATP + dTDP <=> ADP + dTTP (R02093, EC 2.7.4.6). Catalysed by nucleoside-diphosphate kinase: ndk.

## Guanine ribonucleotide biosynthesis, IMP => GDP,GTP (module M00050, complete in this genome)
1. IMP => Xanthosine 5'-phosphate. IMP + NAD+ + H2O <=> Xanthosine 5'-phosphate + NADH + H+ (R01130, EC 1.1.1.205). Catalysed by IMP dehydrogenase: guaB (G7082_05390).
2. Xanthosine 5'-phosphate => GMP. ATP + Xanthosine 5'-phosphate + Ammonia <=> AMP + Diphosphate + GMP (R01230, EC 6.3.5.2). Catalysed by GMP synthase (glutamine-hydrolysing): guaA (G7082_07595). Alternatively: ATP + Xanthosine 5'-phosphate + L-Glutamine + H2O <=> AMP + Diphosphate + GMP + L-Glutamate (R01231, EC 6.3.5.2). Catalysed by GMP synthase (glutamine-hydrolysing): guaA.
3. GMP <=> GDP. ATP + GMP <=> ADP + GDP (R00332, EC 2.7.4.8). Catalysed by guanylate kinase: gmk (G7082_04255).
4. GDP <=> GTP. ATP + GDP <=> ADP + GTP (R00330, EC 2.7.4.6). Catalysed by nucleoside-diphosphate kinase: ndk.

## Pyrimidine ribonucleotide biosynthesis, UMP => UDP/UTP,CDP/CTP (module M00052, complete in this genome)
1. UMP <=> UDP. ATP + UMP <=> ADP + UDP (R00158, EC 2.7.4.22). Catalysed by uridylate kinase: G7082_13985.
2. UDP <=> UTP. ATP + UDP <=> ADP + UTP (R00156, EC 2.7.4.6). Catalysed by nucleoside-diphosphate kinase: ndk.
3. UTP => CTP. ATP + UTP + Ammonia <=> ADP + Orthophosphate + CTP (R00571, EC 6.3.4.2). Catalysed by CTP synthase: G7082_10545. Alternatively: ATP + UTP + L-Glutamine + H2O <=> ADP + Orthophosphate + CTP + L-Glutamate (R00573, EC 6.3.4.2). Catalysed by CTP synthase: G7082_10545.
4. CTP <=> CDP. ATP + CDP <=> ADP + CTP (R00570, EC 2.7.4.6). Catalysed by nucleoside-diphosphate kinase: ndk.

## Adenine ribonucleotide biosynthesis, IMP => ADP,ATP (module M00049, complete in this genome)
1. IMP => N6-(1,2-Dicarboxyethyl)-AMP. GTP + IMP + L-Aspartate <=> GDP + Orthophosphate + N6-(1,2-Dicarboxyethyl)-AMP (R01135, EC 6.3.4.4). Catalysed by adenylosuccinate synthase: G7082_05090.
2. N6-(1,2-Dicarboxyethyl)-AMP => AMP. N6-(1,2-Dicarboxyethyl)-AMP <=> Fumarate + AMP (R01083, EC 4.3.2.2). Catalysed by adenylosuccinate lyase: purB (G7082_10170), G7082_11265.
3. AMP <=> ADP. ATP + AMP <=> 2 ADP (R00127, EC 2.7.4.3). Catalysed by adenylate kinase: G7082_05720.
4. ADP <=> ATP. ATP + NDP <=> ADP + Nucleoside triphosphate (R00331, EC 2.7.4.6). Catalysed by nucleoside-diphosphate kinase: ndk.

## Adenine ribonucleotide degradation, AMP => Urate (module M00958, partly present)
1. AMP => IMP. Reaction R00181. No gene is listed for this step.
2. IMP => Inosine. IMP + H2O <=> Inosine + Orthophosphate (R01126, EC 3.1.3.5). Catalysed by 5'-nucleotidase: G7082_08030.
3. From the substrate of step 1: AMP => Adenosine. AMP + H2O <=> Adenosine + Orthophosphate (R00183, EC 3.1.3.5). Catalysed by 5'-nucleotidase: G7082_08030.
4. Adenosine => Inosine. Adenosine + H2O <=> Inosine + Ammonia (R01560, EC 3.5.4.4). Catalysed by adenosine deaminase: add (G7082_06170).
5. Inosine <=> Hypoxanthine. Inosine + Orthophosphate <=> Hypoxanthine + alpha-D-Ribose 1-phosphate (R01863, EC 2.4.2.1). Catalysed by purine-nucleoside phosphorylase: G7082_04965; purine-nucleoside phosphorylase: deoD (G7082_04960).
6. Hypoxanthine => Xanthine. Reaction R01768 or R01769. No gene is listed for this step.
7. Xanthine => Urate. Reaction R02103 or R02107. No gene is listed for this step.

## Guanine ribonucleotide degradation, GMP => Urate (module M00959, partly present)
1. GMP => Guanosine. GMP + H2O <=> Guanosine + Orthophosphate (R01227, EC 3.1.3.5). Catalysed by 5'-nucleotidase: G7082_08030.
2. Guanosine <=> Guanine. Guanosine + Orthophosphate <=> Guanine + alpha-D-Ribose 1-phosphate (R02147, EC 2.4.2.1). Catalysed by purine-nucleoside phosphorylase: G7082_04965; purine-nucleoside phosphorylase: deoD.
3. Guanine => Xanthine. Reaction R01676. No gene is listed for this step.
4. Xanthine => Urate. Reaction R02103 or R02107. No gene is listed for this step.

## Further reactions
* Adenine => Hypoxanthine. Adenine + H2O <=> Hypoxanthine + Ammonia (R01244, EC 3.5.4.2). Catalysed by adenine deaminase: G7082_01860.
* Hypoxanthine => IMP. IMP + Diphosphate <=> Hypoxanthine + 5-Phospho-alpha-D-ribose 1-diphosphate (R01132, EC 2.4.2.8). Catalysed by hypoxanthine phosphoribosyltransferase: hpt (G7082_04590).
* GMP => IMP. IMP + Ammonia + NADP+ <=> GMP + NADPH + H+ (R01134, EC 1.7.1.7). Catalysed by GMP reductase: guaC (G7082_00515).
* dGMP => Deoxyguanosine. dGMP + H2O <=> Deoxyguanosine + Orthophosphate (R01968, EC 3.1.3.5). Catalysed by 5'-nucleotidase: G7082_08030.
* Deoxyguanosine <=> Guanine. Deoxyguanosine + Orthophosphate <=> Guanine + 2-Deoxy-D-ribose 1-phosphate (R01969, EC 2.4.2.1). Catalysed by purine-nucleoside phosphorylase: G7082_04965; purine-nucleoside phosphorylase: deoD.
* Guanine => GMP. GMP + Diphosphate <=> Guanine + 5-Phospho-alpha-D-ribose 1-diphosphate (R01229, EC 2.4.2.22, 2.4.2.8). Catalysed by hypoxanthine phosphoribosyltransferase: hpt; xanthine phosphoribosyltransferase: G7082_00545.
* dGMP <=> dGDP. ATP + dGMP <=> ADP + dGDP (R02090, EC 2.7.4.8). Catalysed by guanylate kinase: gmk.
* Uracil => UMP. UMP + Diphosphate <=> Uracil + 5-Phospho-alpha-D-ribose 1-diphosphate (R00966, EC 2.4.2.9). Catalysed by uracil phosphoribosyltransferase: upp (G7082_10895); pyrimidine operon attenuation protein / uracil phosphoribosyltransferase: pyrR (G7082_12055).
* UMP => Uridine. UMP + H2O <=> Uridine + Orthophosphate (R00963, EC 3.1.3.5). Catalysed by 5'-nucleotidase: G7082_08030.
* Uridine => UMP. ATP + Uridine <=> ADP + UMP (R00964, EC 2.7.1.48). Catalysed by uridine kinase: udk (G7082_01475).
* Uridine => UMP. GTP + Uridine <=> GDP + UMP (R00968, EC 2.7.1.48). Catalysed by uridine kinase: udk.
* Uridine <=> Uracil. Uridine + Orthophosphate <=> Uracil + alpha-D-Ribose 1-phosphate (R01876, EC 2.4.2.2, 2.4.2.3). Catalysed by pyrimidine-nucleoside phosphorylase: G7082_05000; uridine phosphorylase: G7082_09555.
* CMP => Cytidine. CMP + H2O <=> Cytidine + Orthophosphate (R00511, EC 3.1.3.5). Catalysed by 5'-nucleotidase: G7082_08030.
* Cytidine => CMP. ATP + Cytidine <=> ADP + CMP (R00513, EC 2.7.1.48). Catalysed by uridine kinase: udk.
* CMP <=> CDP. ATP + CMP <=> ADP + CDP (R00512, EC 2.7.4.25). Catalysed by CMP/dCMP kinase: G7082_13080.
* Cytidine => CMP. GTP + Cytidine <=> GDP + CMP (R00517, EC 2.7.1.48). Catalysed by uridine kinase: udk.
* Cytidine => Uridine. Cytidine + H2O <=> Uridine + Ammonia (R01878, EC 3.5.4.5). Catalysed by cytidine deaminase: G7082_04245, G7082_04995.
* Cytidine <=> Cytosine. Cytidine + Orthophosphate <=> Cytosine + alpha-D-Ribose 1-phosphate (R02296, EC 2.4.2.2). Catalysed by pyrimidine-nucleoside phosphorylase: G7082_05000.
* dCMP => dUMP. dCMP + H2O <=> dUMP + Ammonia (R01663, EC 3.5.4.12). Catalysed by dCMP deaminase: G7082_14065.
* dUMP => dUDP. ATP + dUMP <=> ADP + dUDP (R02098, EC 2.7.4.9). Catalysed by dTMP kinase: G7082_00585.
* dUMP => Deoxyuridine. dUMP + H2O <=> Deoxyuridine + Orthophosphate (R02102, EC 3.1.3.5). Catalysed by 5'-nucleotidase: G7082_08030.
* Deoxyuridine => dUMP. ATP + Deoxyuridine <=> ADP + dUMP (R02099, EC 2.7.1.21). Catalysed by thymidine kinase: G7082_10870.
* dCMP => Deoxycytidine. dCMP + H2O <=> Deoxycytidine + Orthophosphate (R01664, EC 3.1.3.5). Catalysed by 5'-nucleotidase: G7082_08030.
* dCMP <=> dCDP. ATP + dCMP <=> ADP + dCDP (R01665, EC 2.7.4.25). Catalysed by CMP/dCMP kinase: G7082_13080.
* Deoxycytidine => Deoxyuridine. Deoxycytidine + H2O <=> Deoxyuridine + Ammonia (R02485, EC 3.5.4.5). Catalysed by cytidine deaminase: G7082_04245, G7082_04995.
* dTMP => Thymidine. dTMP + H2O <=> Thymidine + Orthophosphate (R01569, EC 3.1.3.5). Catalysed by 5'-nucleotidase: G7082_08030.
* Thymidine => dTMP. ATP + Thymidine <=> ADP + dTMP (R01567, EC 2.7.1.21). Catalysed by thymidine kinase: G7082_10870.
* Thymidine <=> Thymine. Thymidine + Orthophosphate <=> Thymine + 2-Deoxy-D-ribose 1-phosphate (R01570, EC 2.4.2.2). Catalysed by pyrimidine-nucleoside phosphorylase: G7082_05000.
* dTTP => dTMP. dTTP + H2O <=> dTMP + Diphosphate (R11323, EC 3.6.1.-). Catalysed by nucleoside triphosphate pyrophosphatase: maf (G7082_03850).
* Adenosine <=> Adenine. Adenosine + Orthophosphate <=> Adenine + alpha-D-Ribose 1-phosphate (R01561, EC 2.4.2.1). Catalysed by purine-nucleoside phosphorylase: G7082_04965; purine-nucleoside phosphorylase: deoD.
* Xanthine => Xanthosine 5'-phosphate. Xanthosine 5'-phosphate + Diphosphate <=> Xanthine + 5-Phospho-alpha-D-ribose 1-diphosphate (R02142, EC 2.4.2.22, 2.4.2.8). Catalysed by hypoxanthine phosphoribosyltransferase: hpt; xanthine phosphoribosyltransferase: G7082_00545.
* Xanthosine 5'-phosphate => Xanthosine. Xanthosine 5'-phosphate + H2O <=> Xanthosine + Orthophosphate (R02719, EC 3.1.3.5). Catalysed by 5'-nucleotidase: G7082_08030.
* Xanthosine <=> Xanthine. Xanthosine + Orthophosphate <=> Xanthine + alpha-D-Ribose 1-phosphate (R02297, EC 2.4.2.1). Catalysed by purine-nucleoside phosphorylase: G7082_04965; purine-nucleoside phosphorylase: deoD.
* ATP => dATP. ATP + Formate <=> dATP + CO2 + H2O (R11634, EC 1.1.98.6). Catalysed by ribonucleoside-triphosphate reductase (formate): nrdD (G7082_08110).
* GTP => dGTP. GTP + Formate <=> dGTP + CO2 + H2O (R11633, EC 1.1.98.6). Catalysed by ribonucleoside-triphosphate reductase (formate): nrdD.
* UTP => UMP. UTP + H2O <=> UMP + Diphosphate (R00662, EC 3.6.1.-). Catalysed by nucleoside triphosphate pyrophosphatase: maf.
* UTP => dUTP. UTP + Formate <=> dUTP + CO2 + H2O (R11635, EC 1.1.98.6). Catalysed by ribonucleoside-triphosphate reductase (formate): nrdD.
* CTP => CMP. CTP + H2O <=> CMP + Diphosphate (R00515, EC 3.6.1.-). Catalysed by nucleoside triphosphate pyrophosphatase: maf.
* CTP => dCTP. CTP + Formate <=> dCTP + CO2 + H2O (R11636, EC 1.1.98.6). Catalysed by ribonucleoside-triphosphate reductase (formate): nrdD.
* XTP => Xanthosine 5'-phosphate. XTP + H2O <=> Xanthosine 5'-phosphate + Diphosphate (R02720, EC 3.6.1.66). Catalysed by XTP/dITP diphosphohydrolase: G7082_14565.
* dIDP <=> dITP. ATP + dIDP <=> ADP + dITP (R03530, EC 2.7.4.6). Catalysed by nucleoside-diphosphate kinase: ndk.
* dITP => 2'-Deoxyinosine 5'-phosphate. dITP + H2O <=> 2'-Deoxyinosine 5'-phosphate + Diphosphate (R03531, EC 3.6.1.66). Catalysed by XTP/dITP diphosphohydrolase: G7082_14565.
* 2'-Deoxyinosine 5'-phosphate => Deoxyinosine. 2'-Deoxyinosine 5'-phosphate + H2O <=> Deoxyinosine + Orthophosphate (R12958, EC 3.1.3.5). Catalysed by 5'-nucleotidase: G7082_08030.
* Deoxyinosine <=> Hypoxanthine. Deoxyinosine + Orthophosphate <=> Hypoxanthine + 2-Deoxy-D-ribose 1-phosphate (R02748, EC 2.4.2.1). Catalysed by purine-nucleoside phosphorylase: G7082_04965; purine-nucleoside phosphorylase: deoD.
* IDP <=> ITP. ATP + IDP <=> ADP + ITP (R00722, EC 2.7.4.6). Catalysed by nucleoside-diphosphate kinase: ndk.
* dAMP <=> dADP. ATP + dAMP <=> ADP + dADP (R01547, EC 2.7.4.3). Catalysed by adenylate kinase: G7082_05720.
* dAMP => Deoxyadenosine. dAMP + H2O <=> Deoxyadenosine + Orthophosphate (R02088, EC 3.1.3.5). Catalysed by 5'-nucleotidase: G7082_08030.
* Deoxyadenosine => Deoxyinosine. Deoxyadenosine + H2O <=> Deoxyinosine + Ammonia (R02556, EC 3.5.4.4). Catalysed by adenosine deaminase: add.
* Deoxyadenosine <=> Adenine. Deoxyadenosine + Orthophosphate <=> Adenine + 2-Deoxy-D-ribose 1-phosphate (R02557, EC 2.4.2.1). Catalysed by purine-nucleoside phosphorylase: G7082_04965; purine-nucleoside phosphorylase: deoD.

## Modules complete in this genome
* Adenine ribonucleotide biosynthesis, IMP => ADP,ATP (M00049)
* Guanine ribonucleotide biosynthesis, IMP => GDP,GTP (M00050)
* Pyrimidine ribonucleotide biosynthesis, UMP => UDP/UTP,CDP/CTP (M00052)
* Deoxyribonucleotide biosynthesis, ADP/GDP/CDP/UDP => dATP/dGTP/dCTP/dUTP (M00053)
* Pyrimidine deoxyribonucleotide biosynthesis, UDP => dTTP (M00938)
